1321940.5 (emmamglass/Bacterial_Pathogens_GENRE_Database), a genome-scale metabolic model of Helicobacter pylori UM066: subsystems with one or two reactions
The model file names no subsystems; reactions are grouped by the subsystem or pathway that their identifiers have in BiGG, VMH, KEGG or MetaCyc, so a group may be only a fragment of its pathway.
Identifiers like hpyu:K751_05445 are KEGG genes, often of other species, which seem to stand in for this genome's matching genes.

- CoA + ATP + Propionate → Propionyl-CoA + PPi + AMP + H+ in the cytosol. Propionate--Coa Ligase (EC 6.2.1.1, 6.2.1.17), encoded by hpyu:K751_05445 or lok:Loa_02491.
Subsystem: beta-alanine biosynthesis II

- Formamide + H2O → Formate + NH3 in the cytosol. Formamidase (EC 3.5.1.49), encoded by hpg:HPG27_1182.
- L-3-Cyanoalanine + L-Glutamate ⇌ gamma-Glutamyl-beta-cyanoalanine + H2O in the cytosol. (5-Glutamyl)-peptide:amino-acid 5-glutamyltransferase (EC 2.3.2.2), encoded by hpyu:K751_02045.
Subsystem: Cyanoamino acid metabolism

- L-Alanine ⇌ D-Alanine in the cytosol. ALAR (EC 5.1.1.1), encoded by hpyu:K751_02745.
- 2 D-Alanine + ATP → ADP + Phosphate + H+ + Ala-Ala in the cytosol. ALAALAr (EC 6.3.2.4), encoded by hpx:HMPREF0462_0672.
Subsystem: D-Alanine metabolism

- D-fructose-6-phosphate + Glyceraldehyde3-phosphate ⇌ D-Xylulose5-phosphate + D-Erythrose4-phosphate in the cytosol. Transketolase, Putative (EC 2.2.1.1), encoded by hpyu:K751_05655.
- D-Erythrose4-phosphate + Glycerone-phosphate ⇌ Sedoheptulose 1,7-bisphosphate in the cytosol. Sedoheptulose 1,7-Bisphosphate D-Glyceraldehyde-3-Phosphate-Lyase (EC 4.1.2.-, 4.1.2.13), encoded by hpc:HPPC_00890.
Subsystem: Carbon fixation in photosynthetic organisms

- Molybdopterin + ATP ⇌ 5'-O-{[({[(5aR,8R,9aR)-2-amino-4-oxo-6-sulfanyl-7-sulfido-3,5,5a,8,9a,10-hexahydro-4H-pyrano[3,2-g]pteridin-8-yl]methoxy}phosphinato)oxy]phosphinato}adenosine + PPi in the cytosol. ATP:molybdopterin adenylyltransferase (EC 2.7.7.75), encoded by hpb:HELPY_0561.
- Molybdate + 5'-O-{[({[(5aR,8R,9aR)-2-amino-4-oxo-6-sulfanyl-7-sulfido-3,5,5a,8,9a,10-hexahydro-4H-pyrano[3,2-g]pteridin-8-yl]methoxy}phosphinato)oxy]phosphinato}adenosine + H+ ⇌ Mo-molybdopterin + H2O + AMP in the cytosol. Adenylyl-Molybdopterin:Molybdate Molybdate Transferase (Amp-Forming) (EC 2.10.1.1), encoded by iva:Isova_2221 or fpl:Ferp_1948 or hpyd:HPOKI128_00945 or aai:AARI_04680 or hen:HPSNT_01015.
Subsystem: molybdenum cofactor biosynthesis

- DMAPP + tRNA ⇌ tRNA containing 6-isopentenyladenosine + PPi in the cytosol. delta2-isopentenyl-diphosphate:tRNA isopentenyltransferase (EC 2.5.1.75), encoded by hpyl:HPOK310_1263.
Subsystem: Zeatin biosynthesis

- D-Glucose + ATP ⇌ ADP + H+ + D-glucose-6-phosphate in the cytosol. Hexokinase (EC 2.7.1.1, 2.7.1.2), encoded by hef:HPF16_1045.
- L-Inositol + NAD ⇌ 2-Inosose + NADH + H+ in the cytosol. myo-Inositol:NAD+ 2-oxidoreductase (EC 1.1.1.18), encoded by brz:CFK38_02575.
Subsystem: Streptomycin biosynthesis

- Acrylamide + H2O → Acrylate + NH3 in the cytosol. Acrylamidase (EC 3.5.1.4), encoded by vei:Veis_0353 or hpyu:K751_05970.
Subsystem: Styrene degradation

- H+ + H2CO3 ⇌ H2O + CO2 in the cytosol. Carbonic acid hydro-lyase (EC 4.2.1.1), encoded by hpz:HPKB_0004 or asip:AQUSIP_11000 or hpyu:K751_01670 or arq:BWQ92_12045 or hpj:jhp_0004.
Subsystem: cyanate degradation

- UDP-glucose ⇌ UDP-galactose in the cytosol. 4-epimerase (EC 5.1.3.2), encoded by hpyu:K751_02185.
Subsystem: Galactose metabolism

- L-Aspartate + H+ → beta-Alanine + CO2 in the cytosol. L-Aspartate 1-Carboxy-Lyase (Beta-Alanine-Forming) (EC 4.1.1.11, 4.1.1.15), encoded by hey:MWE_1561 or hpyl:HPOK310_1242.
- Pantoate + ATP + beta-Alanine → PAN + PPi + AMP + 2 H+ in the cytosol. Pantoate:Beta-Alanine Ligase (Amp-Forming) (EC 6.3.2.1), encoded by hpyu:K751_07730.
Subsystem: beta-Alanine metabolism

- 2 Acetyl-CoA ⇌ Acetoacetyl-CoA + CoA in the cytosol. Acetyl-Coa C-Acyltransferase, Putative / 3-Ketoacyl-Coa Thiolase, Putative (EC 2.3.1.9), encoded by hpyu:K751_03935.
- 1-Alcohol + NAD ⇌ RCHO + NADH + H+ in the cytosol. primary_alcohol:NAD+ oxidoreductase (EC 1.1.1.1, 1.1.1.71), encoded by hya:HY04AAS1_1631.
Subsystem: Fatty Acid Degradation

- Butyryl-CoA + Acetyl-CoA ⇌ 3-Oxohexanoyl-CoA + CoA in the cytosol. Acetyl-Coa C-Acyltransferase, Putative / 3-Ketoacyl-Coa Thiolase, Putative (EC 2.3.1.16, 2.3.1.9), encoded by hpyu:K751_03935.
Subsystem: Fatty acid elongation

- HMG-CoA → Acetyl-CoA + Acetoacetate in the cytosol. (S)-3-Hydroxy-3-Methylglutaryl-Coa Acetoacetate-Lyase (Acetyl-Coa-Forming) (EC 4.1.3.4), no gene assigned.
- Acetoacetate + Succinyl-CoA ⇌ Succinate + Acetoacetyl-CoA in the cytosol. Succinyl-Coa:Acetoacetate Coa-Transferase (EC 2.8.3.5), encoded by hpyu:K751_03925 or hpyu:K751_03930 or bfv:C628_06315.
Subsystem: Synthesis and degradation of ketone bodies

- gamma-butyrobetaine + O2 + 2-Oxoglutarate → D-Carnitine + CO2 + Succinate in the cytosol. 4-Trimethylammoniobutanoate,2-oxoglutarate:oxygen oxidoreductase (3-hydroxylating) (EC 1.14.11.1), encoded by hpo:HMPREF4655_21349.
Subsystem: Lysine degradation

- Undecaprenylphosphate + UDP-N-acetylglucosamine ⇌ Undecaprenyl diphospho N-acetyl-glucosamine + UMP in the cytosol. Udp-N-Acetyl-D-Glucosamine:Undecaprenyl-Phosphate N-Acetyl-D-Glucosamine Phosphotransferase (EC 2.7.8.33), encoded by hpyg:HPOKI673_00050 or hhp:HPSH112_08135.
Subsystem: enterobacterial common antigen biosynthesis

- Sulfatide + H2O ⇌ Cerebroside + Sulfate + H+ in the cytosol. Sulfatide sulfohydrolase (EC 3.1.6.1, 3.1.6.8), encoded by vir:X953_15095.
Subsystem: Sphingolipid metabolism

- Estrone 3-sulfate + H2O → Estrone + Sulfate + H+ in the cytosol. Estrone 3-sulfate sulfohydrolase (EC 3.1.6.1, 3.1.6.2), encoded by vir:X953_15095.
Subsystem: Steroid hormone biosynthesis

- Perillyl alcohol + NAD ⇌ Perillaldehyde + NADH + H+ in the cytosol. Perillyl-alcohol:NAD+ oxidoreductase (EC 1.1.1.144), encoded by ag:AAC25032.
Subsystem: Limonene and pinene degradation

- Chloral hydrate + NADH + H+ ⇌ Trichloroethanol + H2O + NAD in the cytosol. Trichloroethanol:NAD+ oxidoreductase (EC 1.1.1.1), encoded by hya:HY04AAS1_1631.
Subsystem: Metabolism of xenobiotics by cytochrome P450

- cis-3-Chloro-2-propene-1-ol + NAD ⇌ cis-3-Chloroallyl aldehyde + NADH + H+ in the cytosol. cis-3-Chloro-2-propene-1-ol:NAD+ oxidoreductase (EC 1.1.1.1), encoded by hya:HY04AAS1_1631.
Subsystem: Chloroalkane and chloroalkene degradation

- (2-Naphthyl)methanol + NAD ⇌ 2-Naphthaldehyde + NADH + H+ in the cytosol. Alcohol:Nad+ Oxidoreductase (EC 1.1.1.1), encoded by hya:HY04AAS1_1631.
- 1-Naphthalenemethanol + NAD ⇌ 1-Naphthaldehyde + NADH + H+ in the cytosol. 1-Hydroxymethylnaphthalene:Nad+ Oxidoreductase (EC 1.1.1.1), encoded by hya:HY04AAS1_1631.
Subsystem: Naphthalene degradation

- 3,4-Dihydroxymandelaldehyde + NADH + H+ ⇌ 3,4-Dihydroxyphenylethyleneglycol + NAD in the cytosol. 3,4-Dihydroxyphenylglycolaldehyde Reductase (EC 1.1.1.1), encoded by hya:HY04AAS1_1631.
Subsystem: Tyrosine metabolism

- Retinol + NAD ⇌ Retinal + NADH + H+ in the cytosol. Retinol Dehydrogenase (EC 1.1.1.1, 1.1.1.105), encoded by hya:HY04AAS1_1631.
Subsystem: Retinol metabolism

- D-Ribulose5-phosphate ⇌ D-Arabinose5-phosphate in the cytosol. D-Arabinose-5-Phosphate Aldose-Ketose-Isomerase (EC 5.3.1.13), encoded by hpyu:K751_00670.
Subsystem: superpathway of (Kdo)2-lipid A biosynthesis

- 4-Coumarate + H+ → 4-Vinylphenol + CO2 in the cytosol. phenylacrylic acid decarboxylase (EC 4.1.1.-), encoded by hpd:KHP_1327.
- Caffeate + H+ → 3,4-Dihydroxystyrene + CO2 in the cytosol. rxn02415 (EC 4.1.1.-), encoded by hpd:KHP_1327.
Subsystem: Phenylpropanoid biosynthesis

- Lecithin + H2O ⇌ Arachidonate + 2-Lysolecithin in the cytosol. Phosphatidylcholine 2-acylhydrolase (EC 3.1.1.4), encoded by hpyl:HPOK310_0826 or hex:HPF57_0530.
Subsystem: Arachidonic acid metabolism

- H2O + Lecithin ⇌ Linoleate + 2-Lysolecithin in the cytosol. Phosphatidylcholine 2-acylhydrolase (EC 3.1.1.4), encoded by hpyl:HPOK310_0826 or hex:HPF57_0530.
Subsystem: Linoleic acid metabolism

- H2O + Lecithin ⇌ Linolenate + 3-Lysolecithin in the cytosol. rxn07650 (EC 3.1.1.32), encoded by hpyl:HPOK310_0826 or hex:HPF57_0530.
- H2O + Lecithin ⇌ Linolenate + 2-Lysolecithin in the cytosol. rxn07649 (EC 3.1.1.4), encoded by hpyl:HPOK310_0826 or hex:HPF57_0530.
Subsystem: alpha-Linolenic acid metabolism

- NH3 + Toxopyrimidine → (4-amino-2-methylpyrimidin-5-yl)methanaminium + H2O + H+ in the cytosol. 4-amino-5-aminomethyl-2-methylpyrimidine aminohydrolase (EC 3.5.99.2), encoded by hpyu:K751_01175.
Subsystem: base-degraded thiamine salvage

- 3-Oxostearoyl-CoA + NADPH + H+ ⇌ 3-Hydroxystearoyl-CoA + NADP in the cytosol. rxn07573 (EC 1.1.1.-), encoded by hpyu:K751_03425 or pmx:PERMA_1399.
Subsystem: Biosynthesis of unsaturated fatty acids

- CMP-KDO + kdo2-lipid iva ⇌ Kdo3-lipid IVA + CMP + H+ in the cytosol. Cmp-3-Deoxy-D-Manno-Oct-2-Ulosonate:(Kdo)2-Lipid Iva 3-Deoxy-D-Manno-Oct-2-Ulosonate Transferase [(2->8) Glycosidic Bond-Forming] (EC 2.4.99.14), encoded by hhl:Halha_2401 or gdj:Gdia_3122 or hpyu:K751_02650.
Subsystem: Kdo transfer to lipid IVA III (Chlamydia)

- GM2 + H2O ⇌ N-Acetyl-beta-D-galactosamine + GM3 in the cytosol. N-Acetyl-D-galactosaminyl-(N-acetylneuraminyl)-D-galactosyl-D- glucosylceramide N-acetylhexosaminohydrolase (EC 3.2.1.52), encoded by gdj:Gdia_1396.
Subsystem: Glycosphingolipid biosynthesis - ganglio series

- O-Acetyl-L-serine + Selenide ⇌ Acetate + Selenocysteine in the cytosol. O3-Acetyl-L-serine acetate-lyase (adding hydrogen sulfide) (EC 2.5.1.47), encoded by hpyu:K751_07095.
Subsystem: superpathway of seleno-compound metabolism

- Aminofructose 6-phosphate + ribose-5-phosphate ⇌ Iminoerythrose 4-phosphate + Sedoheptulose7-phosphate in the cytosol. 1-deoxy-1-imino-D-erythrose 4-phosphate synthase (EC 2.2.1.1), encoded by hpyu:K751_05655.
Subsystem: Biosynthesis of ansamycins

- H2O + H+ + 5-Methylthioadenosine ⇌ 5'-Deoxy-5'-methylthioinosine + NH3 in the cytosol. S-Methyl-5'-Thioadenosine Amidohydrolase (EC 3.5.4.31), encoded by mig:Metig_0166.
Subsystem: S-methyl-5'-thioadenosine degradation III

- UTP + Glucose-1-phosphate ⇌ PPi + UDP-glucose in the cytosol. GALU (EC 2.7.7.9), encoded by hpyu:K751_04150.
Subsystem: Pentose and glucuronate interconversions

- 2-Hydroxymuconate ⇌ 4-Oxalocrotonate in the cytosol. 4-oxalocrotonate tautomerase (EC 5.3.2.-, 5.3.2.6), encoded by hhp:HPSH112_04800.
Subsystem: Benzoate degradation

- 2-Hydroxy-5-methyl-cis,cis-muconate ⇌ 2-Oxo-5-methyl-cis-muconate in the cytosol. 2-Hydroxy-5-Methyl-Cis,Cis-Muconate 2-Oxo-5-Methyl-Cis-Muconate Isomerase (EC 5.3.2.-), encoded by hhp:HPSH112_04800.
Subsystem: Xylene degradation

- (2R)-2,3-bis(octadecanoyloxy)propyl phosphate + CTP ⇌ CDP-1,2-dioctadecanoylglycerol + PPi in the cytosol. Cytidine Diphosphoglyceride Pyrophosphorylase (EC 2.7.7.41), no gene assigned.
Subsystem: superpathway of phospholipid biosynthesis I (bacteria)

- H2O + Acetoacetyl-CoA → CoA + H+ + Acetoacetate in the cytosol. Acetoacetyl-CoA hydrolase (EC 3.1.2.11), no gene assigned.
Subsystem: Butanoate metabolism

- ADP + H+ → ATP + PAN in the cytosol. type III pantothenate kinase (EC 2.7.1.33), no gene assigned.
Subsystem: superpathway of coenzyme A biosynthesis III (mammals)

- H+ + 6 Glycolate → 4 H2O + 2 CO2 + Acetate + 2 Succinate in the cytosol. RXN-1744, no gene assigned.
Subsystem: glycolate degradation II

- Squalene 2,3-oxide ⇌ Cycloartenol in the cytosol. (S)-2,3-Epoxysqualene mutase (cyclizing, cycloartenol-forming) (EC 5.4.99.8), no gene assigned.
Subsystem: Steroid biosynthesis

- ATP + L-Glutamate + Putrescine → ADP + Phosphate + H+ in the cytosol. rxn41010_c (EC 6.3.1.11), no gene assigned.
Subsystem: superpathway of L-arginine, putrescine, and 4-aminobutanoate degradation

- Glycerol-3-phosphate + Stearoyl-[acyl-carrier protein] ⇌ ACP + 1-octadecanoyl-sn-glycerol 3-phosphate in the cytosol. glycerol-3-phosphate acyltransferase (C18:0), no gene assigned.
Subsystem: oleate biosynthesis III (cyanobacteria)

- 11 NADPH + S-Adenosyl-L-methionine + Acetyl-CoA + 18 H+ + 8 Malonyl-CoA → 6 H2O + 11 NADP + 9 CoA + 8 CO2 + S-Adenosyl-homocysteine + Dihydromonacolin L in the cytosol. Acyl-Coa:Malonyl-Coa C-Acyltransferase (Decarboxylating, Oxoacyl- And Enoyl-Reducing, Thioester-Hydrolysing) (EC 2.3.1.161), no gene assigned.
Subsystem: lovastatin biosynthesis

- ATP + L-Leucine + Indoleacetate → PPi + AMP + H+ in the cytosol. rxn46381_c, no gene assigned.
Subsystem: superpathway of indole-3-acetate conjugate biosynthesis

- N2 + 8 Reduced-ferredoxins + 16 H2O + 16 ATP ⇌ 8 Oxidized-ferredoxins + 16 ADP + 16 Phosphate + 2 NH3 + 6 H+ + H2 in the cytosol. NITROGENASE-RXN (EC 1.18.6.1), no gene assigned.
Subsystem: nitrogen fixation I (ferredoxin)

- (2S)-2,3-bis{[(3R,7R,11R)-3,7,11,15-tetramethylhexadecyl]oxy}propyl phosphate + 16 Oxidized-ferredoxins ⇌ 2,3-Bis-O-(geranylgeranyl)glycerol 1-phosphate + 16 H+ + 16 Reduced-ferredoxins in the cytosol. rxn45744_c, no gene assigned.
Subsystem: archaetidylserine and archaetidylethanolamine biosynthesis

- H+ + Malonyl-acyl-carrierprotein- + Palmitoyl-ACP ⇌ CO2 + ACP + 3-Oxostearoyl-[acp] in the cytosol. Hexadecanoyl-[acyl-carrier-protein]:malonyl-[acyl-carrier-protein]  C-acyltransferase, no gene assigned.
Subsystem: stearate biosynthesis III (fungi)